Aminobenzoate degradation in Streptococcus sanguinis SK160
Subsystem of AGORA2 Streptococcus sanguinis SK160, a genome-scale metabolic model of Streptococcus sanguinis SK160, version 2.01. It holds 3 reactions and 4 genes.

1. 4 hydroxybenzoate carboxy lyase phenol forming
   4-hydroxybenzoate + H+ <=> CO2 + Phenol  (cytosol)
   Genes: WP_002912299.1 or HMPREF9384_RS03810

2. 4-Nitrophenyl phosphate phosphohydrolase, EC 3.1.3.1, 3.1.3.2, 3.1.3.41
   4-nitrophenyl phosphate(2-) + H2O => H+ + phosphate + 4-Hydroxynitrobenzene, p-Nitrophenol  (cytosol)
   Genes: WP_002909381.1

3. Dihydrophloroglucinol hydrolase
   Dihydrophloroglucinol + H2O <=> 3-Hydroxy-5-oxohexanoate + H+  (cytosol)
   Genes: HMPREF9384_RS06285

Genes: WP_002912299.1, HMPREF9384_RS03810, WP_002909381.1, HMPREF9384_RS06285